Thiamine metabolism in Staphylococcus epidermidis 12142587
Subsystem of AGORA2 Staphylococcus epidermidis 12142587, a genome-scale metabolic model of Staphylococcus epidermidis 12142587, version 2.01. It holds 13 reactions and 25 genes.

1. Glycine oxidase, EC 1.4.3.19
   Glycine + O2 -> Hydrogen peroxide + Iminoglycine  (cytosol)
   Genes: 1235440.3.818.peg

2. Thiazole synthase
   1-deoxy-D-xylulose 5-phosphate + Iminoglycine + Thiocarboxy-[ThiS protein] <-> 2-[(2R,5Z)-2-Carboxy-4-methylthiazol-5(2H)-ylidene]ethyl phosphate + 2 H2O + H+ + [ThiS protein]  (cytosol)
   Genes: 1235440.3.816.peg

3. Glycine oxidase, EC 1.4.3.19, 1.4.3.3
   Glycine + H2O + O2 -> glyoxylate + Hydrogen peroxide + Ammonium  (cytosol)
   Genes: C775_RS0103995 or WP_017464521.1

4. tRNA uracil 4-sulfurtransferase
   Adenylyl-[ThiS protein] + S-sulfanylcysteine-[IscS protein] + NADPH <-> AMP + HS-[IscS protein] + NADP+ + Thiocarboxy-[ThiS protein]  (cytosol)
   Genes: 1235440.3.2441_21.peg

5. thiazole phosphate synthesis
   ATP + L-cysteine + 1-deoxy-D-xylulose 5-phosphate + L-tyrosine -> 4-Hydroxy-benzyl alcohol + 4-Methyl-5-(2-phosphoethyl)-thiazole + L-alanine + AMP + CO2 + H2O + H+ + Diphosphate  (cytosol)
   Genes: C775_RS0103985 and C775_RS0103990 and C775_RS0103980 and (WP_017464929.1 or C775_RS0105365 or WP_002494287.1) and unknown genes

6. thiamine-phosphate diphosphorylase, EC 2.5.1.3
   2-Methyl-4-amino-5-hydroxymethylpyrimidine diphosphate + 4-Methyl-5-(2-phosphoethyl)-thiazole + H+ -> Diphosphate + Thiamin monophosphate  (cytosol)
   Genes: C775_RS0106360 or C775_RS0104000

7. thiamine-phosphate kinase, EC 2.7.4.16
   ATP + Thiamin monophosphate -> ADP + Thiamine diphosphate  (cytosol)
   Genes: WP_017464469.1 or C775_RS0103260

8. Thiamine-phosphate diphosphorylase
   2-Methyl-4-amino-5-hydroxymethylpyrimidine diphosphate + 4-Methyl-5-[2-(phosphonooxy)ethyl]-1,3-thiazole-2-carboxylate + 2 H+ <-> CO2 + Diphosphate + Thiamin monophosphate  (cytosol)
   Genes: 1235440.3.1287_5.peg or 1235440.3.819_5.peg

9. Thiamin Pyrophosphokinase (Ec 2.7.6.2)
   ATP + Thiamin -> AMP + H+ + Thiamine diphosphate  (cytosol)
   Genes: C775_RS0101675

10. thiaminase, EC 3.5.99.2
   H2O + Thiamin -> 4-Amino-5-hydroxymethyl-2-methylpyrimidine + 4-Methyl-5-(2-hydroxyethyl)-thiazole + H+  (cytosol)
   Genes: C775_RS0106375 or (C775_RS0111575 or WP_002498050.1)

11. hydroxymethylpyrimidine kinase (ATP), EC 2.7.1.49
   4-Amino-5-hydroxymethyl-2-methylpyrimidine + ATP -> 4-Amino-2-methyl-5-phosphomethylpyrimidine + ADP + H+  (cytosol)
   Genes: C775_RS0106370

12. phosphomethylpyrimidine kinase, EC 2.7.4.7
   4-Amino-2-methyl-5-phosphomethylpyrimidine + ATP -> 2-Methyl-4-amino-5-hydroxymethylpyrimidine diphosphate + ADP  (cytosol)
   Genes: 1235440.3.1289_18.peg

13. hydroxyethylthiazole kinase, EC 2.7.1.50
   4-Methyl-5-(2-hydroxyethyl)-thiazole + ATP -> 4-Methyl-5-(2-phosphoethyl)-thiazole + ADP + H+  (cytosol)
   Genes: C775_RS0106365 or WP_002498781.1